One subsystem of AGORA2 Salmonella enterica subsp enterica serovar Agona str 19 F 03, a genome-scale metabolic model of Salmonella enterica subsp enterica serovar Agona str 19 F 03, version 2.01: 33 reactions and 64 genes.

reaction | equation | compartment | EC | gene rule | PMID
S-(2-Hydroxyacyl)glutathione hydrolase | Water + S-(2-Hydroxyacyl)glutathione <-> 2-Hydroxy carboxylate + Reduced glutathione | cytosol | - | WP_000286123.1 | -
Lactoylglutathione Lyase | Reduced glutathione + methylglyoxal -> (R)-S-lactoylglutathionate(1-) | cytosol | 4.4.1.5 | SA19_RS08380 or WP_001237787.1 | -
Hydroxyacylglutathione Hydrolase | Water + (R)-S-lactoylglutathionate(1-) -> Reduced glutathione + proton + D-lactate | cytosol | 3.1.2.6 | (SA19_RS27375 or WP_001052773.1) or WP_000286123.1 | -
D-Lactate dehydrogenase irreversible | 2 Ferricytochrome c + D-lactate -> 2 Ferrocytochrome C + 2 proton + Pyruvate | cytosol | 1.1.2.4, 1.1.2.5 | WP_000095234.1 or SA19_RS17065 or SA19_RS19675 | -
2-aceto-2-hydroxybutanoate synthase | 2-Oxobutanoate + proton + Pyruvate -> (S)-2-Aceto-2-hydroxybutanoate + Carbon dioxide | cytosol | 2.2.1.6 | WP_000168438.1 | -
acetylenedicarboxylate carboxy-lyase (pyruvate-forming) | Acetylenedicarboxylate + Water + proton <-> Carbon dioxide + Pyruvate | cytosol | - | WP_001173237.1 | -
D-Lactate Dehydrogenase | D-lactate + Nicotinamide adenine dinucleotide <-> proton + Nicotinamide adenine dinucleotide - reduced + Pyruvate | cytosol | 1.1.1.28 | (WP_000095234.1 or SA19_RS17065 or SA19_RS19675) or (SA19_RS19675 or SA19_RS17065 or WP_000095234.1) | -
pyruvate formate lyase | Coenzyme A + Pyruvate -> Acetyl-CoA + Formate | cytosol | 2.3.1.54 | (SA19_RS14475 or SA19_RS18125 or SA19_RS25655) or (SA19_RS18115 or SA19_RS14470) | -
acetaldehyde dehydrogenase (acetylating) | Acetaldehyde + Coenzyme A + Nicotinamide adenine dinucleotide <-> Acetyl-CoA + proton + Nicotinamide adenine dinucleotide - reduced | cytosol | 1.2.1.10 | SA19_RS17840 or SA19_RS17565 | -
Acetyl-CoA:carbon-dioxide ligase (ADP-forming) | Acetyl-CoA + Carboxybiotin-carboxyl-carrier protein -> Holocarboxylase (biotin covalent bound to Lys residue of apoC) + Malonyl-CoA | cytosol | 6.4.1.2 | SA19_RS26240 and SA19_RS20820 | -
Pyruvate-flavodoxin oxidoreductase (EC 1.2.7.-) | Acetyl-CoA + Carbon dioxide + Reduced ferredoxin <-> Coenzyme A + Oxidized ferredoxin + proton + Pyruvate | cytosol | 1.2.7.1 | SA19_RS17080 | -
pyruvate oxidase | Water + Pyruvate + Ubiquinone-8 -> Acetate + Carbon dioxide + Ubiquinol-8 | cytosol | 1.2.2.2 | SA19_RS14245 | -
acetate kinase | Acetate + ATP <-> Acetyl phosphate + ADP | cytosol | 2.7.2.1 | (WP_000095689.1 or SA19_RS25660 or SA19_RS20675) or (WP_001001854.1 or SA19_RS25660 or WP_000120647.1) | -
acylphosphatase (2) | Acetyl phosphate + Water -> Acetate + proton + hydrogenphosphate | cytosol | 3.6.1.7 | SA19_RS18415 | -
Pyrophosphate:acetate phosphotransferase | Acetate + Diphosphate -> Acetyl phosphate + hydrogenphosphate | cytosol | - | SA19_RS15325 or WP_000428749.1 or SA19_RS26925 or WP_000855343.1 | -
phosphotransacetylase | Acetyl-CoA + hydrogenphosphate <-> Acetyl phosphate + Coenzyme A | cytosol | 2.3.1.8 | SA19_RS20680 or WP_000086692.1 | -
pyruvate decarboxylase | proton + Pyruvate -> Acetaldehyde + Carbon dioxide | cytosol | 4.1.1.1 | SA19_RS21005 or SA19_RS21005 | -
pyruvate oxidase | proton + O2 + hydrogenphosphate + Pyruvate -> Acetyl phosphate + Carbon dioxide + Hydrogen peroxide | cytosol | 1.2.3.3 | WP_006801481.1 | -
D-lactate dehydrogenase | D-lactate + Ubiquinone-8 -> Pyruvate + Ubiquinol-8 | cytosol | 1.1.2.4 | WP_000095234.1 or SA19_RS17065 or SA19_RS19675 | -
aldehyde dehydrogenase (aminoacetaldehyde, nad[c]) | Aminoacetaldehyde + Water + Nicotinamide adenine dinucleotide <-> Glycine + 2 proton + Nicotinamide adenine dinucleotide - reduced | cytosol | 1.2.1.3 | WP_000183988.1 or WP_001097674.1 or SA19_RS07305 or WP_001075642.1 or WP_000985847.1 or WP_000153505.1 | -
(R)-Acetoin racemase | (R)-Acetoin <-> (S)-Acetoin | cytosol | - | SA19_RS12855 or WP_000816286.1 or SA19_RS24960 | -
2-Oxogluterate synthase | Carbon dioxide + Nicotinamide adenine dinucleotide - reduced + Succinyl-CoA -> 2-Oxoglutarate + Coenzyme A + Nicotinamide adenine dinucleotide | cytosol | 1.2.4.2, 1.8.1.4, 2.3.1.61 | SA19_RS13820 or SA19_RS13815 or WP_000972961.1 | -
alcohol dehydrogenase (glycerol) | D-Glyceraldehyde + proton + Nicotinamide adenine dinucleotide - reduced <-> Glycerol + Nicotinamide adenine dinucleotide | cytosol | 1.1.1.1 | SA19_RS17565 or SA19_RS16650 or SA19_RS27020 or WP_000864936.1 or WP_000152567.1 | -
2-Hydroxyethylenedicarboxylate hydro-lyase | enol-Oxaloacetate <-> Acetylenedicarboxylate + Water | cytosol | - | WP_001173237.1 | -
Lactaldehyde Dehydrogenase | Water + (S)-lactaldehyde + Nicotinamide adenine dinucleotide -> 2 proton + L-lactate + Nicotinamide adenine dinucleotide - reduced | cytosol | 1.2.1.22 | SA19_RS22215 or SA19_RS12675 | -
S lactate acetaldehyde lyase formate forming | L-lactate -> Acetaldehyde + Formate | cytosol | - | SA19_RS23470 | -
L-Lactate dehydrogenase, irreversible | 2 Ferricytochrome c + L-lactate -> 2 Ferrocytochrome C + 2 proton + Pyruvate | cytosol | - | SA19_RS22510 | -
L-Lactate dehydrogenase (ubiquinone) | L-lactate + Ubiquinone-8 -> Pyruvate + Ubiquinol-8 | cytosol | 1.1.2.3 | SA19_RS22510 | -
L-Lactate dehydrogenase (menaquinone) | L-lactate + Menaquinone 8 -> Menaquinol 8 + Pyruvate | cytosol | 1.1.2.3 | SA19_RS22510 | -
Lactaldehyde reductase (glycolaldehyde) | glycolaldehyde + proton + Nicotinamide adenine dinucleotide - reduced <-> 1,2-Ethanediol + Nicotinamide adenine dinucleotide | cytosol | - | WP_000013562.1 or SA19_RS21800 or WP_000009261.1 | -
Malic Enzyme (NADP) | L-malate + Nicotinamide adenine dinucleotide phosphate -> Carbon dioxide + Nicotinamide adenine dinucleotide phosphate - reduced + Pyruvate | cytosol | 1.1.1.40 | WP_000344299.1 or SA19_RS17880 | -
Methylglyoxal Synthase | Dihydroxyacetone phosphate -> methylglyoxal + hydrogenphosphate | cytosol | 4.2.3.3 | WP_000424187.1 or SA19_RS18380 | -
phosphoenolpyruvate carboxylase | Carbon dioxide + Water + Phosphoenolpyruvate -> proton + Oxaloacetate + hydrogenphosphate | cytosol | 4.1.1.31 | SA19_RS13020 or WP_001005548.1 | -

Subsystem: Pyruvate metabolism